Fatty acid metabolism in an organism or community that the file does not name
Subsystem of AH_model (Danielmoraisg/Master-degree), a genome-scale metabolic model of an organism or community that the file does not name. It holds 22 reactions and 8 genes.

- C05262_(S)-3-Hydroxydodecanoyl-CoA + C00003_NAD+ <=> C05263_3-Oxododecanoyl-CoA + C00004_NADH + C00080_H+ in the cytoplasmic. R04741 C3 ((S)-3-Hydroxydodecanoyl-CoA+NAD+<=>3-Oxododecanoyl-CoA+NADH+H+) (EC 1.1.1.211, 1.1.1.35), encoded by FOX2_KLULA_KLLA0E13817g or IFA38_KLLA0B09812g.
- C00001 + C00003_NAD+ + C00517_Hexadecanal <=> C00004_NADH + C00080_H+ + C00249_Hexadecanoic acid in the cytoplasmic. R01704 C3 (Hexadecanal+NAD++H2O<=>Hexadecanoicacid+NADH+H+) (EC 1.2.1.48), encoded by HFD1_KLULA_KLLA0B12540g.
- C00003_NAD+ + C05260_(S)-3-Hydroxytetradecanoyl-CoA <=> C05261_3-Oxotetradecanoyl-CoA + C00004_NADH + C00080_H+ in the cytoplasmic. R04739 C3 ((S)-3-Hydroxytetradecanoyl-CoA+NAD+<=>3-Oxotetradecanoyl-CoA+NADH+H+) (EC 1.1.1.211, 1.1.1.35), encoded by FOX2_KLULA_KLLA0E13817g or IFA38_KLLA0B09812g.
- C05264_(S)-Hydroxydecanoyl-CoA + C00003_NAD+ <=> C05265_3-Oxodecanoyl-CoA + C00004_NADH + C00080_H+ in the cytoplasmic. R04743 C3 ((S)-Hydroxydecanoyl-CoA+NAD+<=>3-Oxodecanoyl-CoA+NADH+H+) (EC 1.1.1.211, 1.1.1.35), encoded by FOX2_KLULA_KLLA0E13817g or IFA38_KLLA0B09812g.
- C00003_NAD+ + C05258_(S)-3-Hydroxyhexadecanoyl-CoA <=> C00004_NADH + C05259_3-Oxopalmitoyl-CoA + C00080_H+ in the cytoplasmic. R04737 C3 ((S)-3-Hydroxyhexadecanoyl-CoA+NAD+<=>3-Oxopalmitoyl-CoA+NADH+H+) (EC 1.1.1.211, 1.1.1.35), encoded by FOX2_KLULA_KLLA0E13817g or IFA38_KLLA0B09812g.
- C00003_NAD+ + C05266_(S)-3-Hydroxyoctanoyl-CoA <=> C00004_NADH + C05267_3-Oxooctanoyl-CoA + C00080_H+ in the cytoplasmic. R04745 C3 ((S)-3-Hydroxyoctanoyl-CoA+NAD+<=>3-Oxooctanoyl-CoA+NADH+H+) (EC 1.1.1.211, 1.1.1.35), encoded by FOX2_KLULA_KLLA0E13817g or IFA38_KLLA0B09812g.
- C00003_NAD+ + C05268_(S)-Hydroxyhexanoyl-CoA <=> C00004_NADH + C00080_H+ + C05269_3-Oxohexanoyl-CoA in the cytoplasmic. R04748 C3 ((S)-Hydroxyhexanoyl-CoA+NAD+<=>3-Oxohexanoyl-CoA+NADH+H+) (EC 1.1.1.211, 1.1.1.35), encoded by FOX2_KLULA_KLLA0E13817g or IFA38_KLLA0B09812g.
- C00024_Acetyl-CoA + C02593_Tetradecanoyl-CoA <=> C05259_3-Oxopalmitoyl-CoA + C00010_CoA in the cytoplasmic. R03991 C3 (Tetradecanoyl-CoA+Acetyl-CoA<=>CoA+3-Oxopalmitoyl-CoA) (EC 2.3.1.16), encoded by POT1_KLULA_KLLA0F10879g.
- C00010_CoA + C00002_ATP + C00249_Hexadecanoic acid => C00154_Palmitoyl-CoA + C00013_Diphosphate + C00020_AMP in the cytoplasmic. R01280 C3 (ATP+Hexadecanoicacid+CoA=>AMP+Palmitoyl-CoA+Diphosphate) (EC 6.2.1.3), encoded by FAA1_KLULA_KLLA0B12936g or FAA2_KLULA_KLLA0B11572g.
- C00016_FAD + C00154_Palmitoyl-CoA => C01352_FADH2 + C05272_trans-Hexadec-2-enoyl-CoA in the cytoplasmic. R01279 C3 (Palmitoyl-CoA+FAD=>trans-Hexadec-2-enoyl-CoA+FADH2) (EC 1.3.3.6, 1.3.8.7, 1.3.8.8, 1.3.8.9), encoded by ACAD11_KLULA_KLLA0E15181g or POX1_KLLA0F09933g.
- C05258_(S)-3-Hydroxyhexadecanoyl-CoA <=> C00001 + C05272_trans-Hexadec-2-enoyl-CoA in the cytoplasmic. R04738 C3 ((S)-3-Hydroxyhexadecanoyl-CoA<=>trans-Hexadec-2-enoyl-CoA+H2O) (EC 4.2.1.17, 4.2.1.74), encoded by FOX2_KLULA_KLLA0E13817g.
- C05260_(S)-3-Hydroxytetradecanoyl-CoA <=> C00001 + C05273_trans-Tetradec-2-enoyl-CoA in the cytoplasmic. R04740 C3 ((S)-3-Hydroxytetradecanoyl-CoA<=>trans-Tetradec-2-enoyl-CoA+H2O) (EC 4.2.1.17, 4.2.1.74), encoded by FOX2_KLULA_KLLA0E13817g.
- C05268_(S)-Hydroxyhexanoyl-CoA <=> C00001 + C05271_trans-Hex-2-enoyl-CoA in the cytoplasmic. R04749 C3 ((S)-Hydroxyhexanoyl-CoA<=>trans-Hex-2-enoyl-CoA+H2O) (EC 4.2.1.17, 4.2.1.74), encoded by FOX2_KLULA_KLLA0E13817g.
- C05264_(S)-Hydroxydecanoyl-CoA <=> C00001 + C05275_trans-Dec-2-enoyl-CoA in the cytoplasmic. R04744 C3 ((S)-Hydroxydecanoyl-CoA<=>trans-Dec-2-enoyl-CoA+H2O) (EC 4.2.1.17, 4.2.1.74), encoded by FOX2_KLULA_KLLA0E13817g.
- C05262_(S)-3-Hydroxydodecanoyl-CoA <=> C00001 + C03221_2-trans-Dodecenoyl-CoA in the cytoplasmic. R04170 C3 ((S)-3-Hydroxydodecanoyl-CoA<=>2-trans-Dodecenoyl-CoA+H2O) (EC 4.2.1.17, 4.2.1.74), encoded by FOX2_KLULA_KLLA0E13817g.
- C05266_(S)-3-Hydroxyoctanoyl-CoA <=> C00001 + C05276_trans-Oct-2-enoyl-CoA in the cytoplasmic. R04746 C3 ((S)-3-Hydroxyoctanoyl-CoA<=>trans-Oct-2-enoyl-CoA+H2O) (EC 4.2.1.17, 4.2.1.74), encoded by FOX2_KLULA_KLLA0E13817g.
- C05274_Decanoyl-CoA + C00016_FAD => C05275_trans-Dec-2-enoyl-CoA + C01352_FADH2 in the cytoplasmic. R04754 C3 (Decanoyl-CoA+FAD=>trans-Dec-2-enoyl-CoA+FADH2) (EC 1.3.3.6, 1.3.8.7, 1.3.8.8), encoded by ACAD11_KLULA_KLLA0E15181g or POX1_KLLA0F09933g.
- C00016_FAD + C00136_Butanoyl-CoA => C01352_FADH2 + C00877_Crotonoyl-CoA in the cytoplasmic. R01175 C3 (Butanoyl-CoA+FAD=>FADH2+Crotonoyl-CoA) (EC 1.3.3.6, 1.3.8.1, 1.3.8.7), encoded by ACAD11_KLULA_KLLA0E15181g or POX1_KLLA0F09933g.
- C00016_FAD + C01944_Octanoyl-CoA => C05276_trans-Oct-2-enoyl-CoA + C01352_FADH2 in the cytoplasmic. R03777 C3 (Octanoyl-CoA+FAD=>trans-Oct-2-enoyl-CoA+FADH2) (EC 1.3.3.6, 1.3.8.7, 1.3.8.8), encoded by ACAD11_KLULA_KLLA0E15181g or POX1_KLLA0F09933g.
- C00016_FAD + C05270_Hexanoyl-CoA => C05271_trans-Hex-2-enoyl-CoA + C01352_FADH2 in the cytoplasmic. R04751 C3 (Hexanoyl-CoA+FAD=>trans-Hex-2-enoyl-CoA+FADH2) (EC 1.3.3.6, 1.3.8.1, 1.3.8.7, 1.3.8.8), encoded by ACAD11_KLULA_KLLA0E15181g or POX1_KLLA0F09933g.
- C00016_FAD + C02593_Tetradecanoyl-CoA => C05273_trans-Tetradec-2-enoyl-CoA + C01352_FADH2 in the cytoplasmic. R03990 C3 (Tetradecanoyl-CoA+FAD=>trans-Tetradec-2-enoyl-CoA+FADH2) (EC 1.3.3.6, 1.3.8.7, 1.3.8.8, 1.3.8.9), encoded by ACAD11_KLULA_KLLA0E15181g or POX1_KLLA0F09933g.
- C00016_FAD + C01832_Lauroyl-CoA => C01352_FADH2 + C03221_2-trans-Dodecenoyl-CoA in the cytoplasmic. R03857 C3 (Lauroyl-CoA+FAD=>2-trans-Dodecenoyl-CoA+FADH2) (EC 1.3.3.6, 1.3.8.7, 1.3.8.8), encoded by ACAD11_KLULA_KLLA0E15181g or POX1_KLLA0F09933g.

Genes: FOX2_KLULA_KLLA0E13817g, IFA38_KLLA0B09812g, HFD1_KLULA_KLLA0B12540g, ACAD11_KLULA_KLLA0E15181g, POX1_KLLA0F09933g, FAA1_KLULA_KLLA0B12936g, FAA2_KLULA_KLLA0B11572g, POT1_KLULA_KLLA0F10879g